One subsystem of iML1515_TRBA (SchubertP/DeleteriousGenes), a genome-scale metabolic model of Escherichia coli str. K-12 substr. MG1655: 3761 reactions and 1466 genes (part 16 of 29).
The model file names no subsystems; reactions are grouped by the subsystem or pathway that their identifiers have in BiGG, VMH, KEGG or MetaCyc, so a group may be only a fragment of its pathway.

1958. GLCTR3_enzyme concentration (µmol)
   macromolecule b3626 (P27129) [cytosol] + 20.7662 fwd efficiency GLCTR3_enzyme [cytosol] -> 0.338 compartment density for c [cytosol] + 0.338 compartment density for cell [cell]
   Genes: waaJ [b3626]

1959. DCAtex_iso4_enzyme concentration (µmol)
   3 macromolecule b2215 (P06996) [outer membrane] + 435.6 fwd efficiency DCAtex_iso4_enzyme [cytosol] + 435.6 rev efficiency DCAtex_iso4_enzyme [cytosol] -> 1.101 compartment density for om [outer membrane] + 1.101 compartment density for cell [cell]
   Genes: ompC [b2215]

1960. 2AGPA160tipp_enzyme concentration (µmol)
   macromolecule b2835 (P39196) [inner membrane] + 15.84 fwd efficiency 2AGPA160tipp_enzyme [cytosol] -> 0.397 compartment density for im [inner membrane] + 0.397 compartment density for cell [cell]
   Genes: lplT [b2835]

1961. CHRPL_iso2_enzyme concentration (µmol)
   macromolecule b4039 (P26602) [cytosol] + 0.863063 fwd efficiency CHRPL_iso2_enzyme [cytosol] -> 0.165 compartment density for c [cytosol] + 0.165 compartment density for cell [cell]
   Genes: ubiC [b4039]

1962. ACALDtex_iso4_enzyme concentration (µmol)
   3 macromolecule b2215 (P06996) [outer membrane] + 609.84 fwd efficiency ACALDtex_iso4_enzyme [cytosol] + 304.92 rev efficiency ACALDtex_iso4_enzyme [cytosol] -> 1.101 compartment density for om [outer membrane] + 1.101 compartment density for cell [cell]
   Genes: ompC [b2215]

1963. DUMPtex_iso2_enzyme concentration (µmol)
   3 macromolecule b0929 (P02931) [outer membrane] + 435.6 fwd efficiency DUMPtex_iso2_enzyme [cytosol] + 435.6 rev efficiency DUMPtex_iso2_enzyme [cytosol] -> 1.086 compartment density for om [outer membrane] + 1.086 compartment density for cell [cell]
   Genes: ompF [b0929]

1964. PGP180abcpp_enzyme concentration (µmol)
   2 macromolecule b0914 (P60752) [inner membrane] + 39.6 fwd efficiency PGP180abcpp_enzyme [cytosol] -> 1.164 compartment density for im [inner membrane] + 1.164 compartment density for cell [cell]
   Genes: msbA [b0914]

1965. GLUTRS_enzyme concentration (µmol)
   macromolecule b2400 (P04805) [cytosol] + 3.21552 fwd efficiency GLUTRS_enzyme [cytosol] -> 0.471 compartment density for c [cytosol] + 0.471 compartment density for cell [cell]
   Genes: gltX [b2400]

1966. LPLIPAL1A161pp_enzyme concentration (µmol)
   4 macromolecule b0494 (P0ADA1) [periplasm] + 589.375 fwd efficiency LPLIPAL1A161pp_enzyme [cytosol] -> 0.832 compartment density for p [periplasm] + 0.832 compartment density for cell [cell]
   Genes: tesA [b0494]

1967. ZNabcpp_enzyme concentration (µmol)
   50 macromolecule b1857 (P39172) [inner membrane] + 2 macromolecule b1858 (P0A9X1) [inner membrane] + 2 macromolecule b1859 (P39832) [inner membrane] + 39.6 fwd efficiency ZNabcpp_enzyme [cytosol] -> 16.524 compartment density for im [inner membrane] + 16.524 compartment density for cell [cell]
   Genes: znuA [b1857] and znuC [b1858] and znuB [b1859]

1968. N2Otex_iso4_enzyme concentration (µmol)
   3 macromolecule b2215 (P06996) [outer membrane] + 609.84 fwd efficiency N2Otex_iso4_enzyme [cytosol] + 609.84 rev efficiency N2Otex_iso4_enzyme [cytosol] -> 1.101 compartment density for om [outer membrane] + 1.101 compartment density for cell [cell]
   Genes: ompC [b2215]

1969. MCOATA_enzyme concentration (µmol)
   macromolecule b1092 (P0AAI9) [cytosol] + 117.408 fwd efficiency MCOATA_enzyme [cytosol] + 105.667 rev efficiency MCOATA_enzyme [cytosol] -> 0.309 compartment density for c [cytosol] + 0.309 compartment density for cell [cell]
   Genes: fabD [b1092]

1970. OAADC_enzyme concentration (µmol)
   3 macromolecule b1850 (P0A955) [cytosol] + 264.639 fwd efficiency OAADC_enzyme [cytosol] -> 0.639 compartment density for c [cytosol] + 0.639 compartment density for cell [cell]
   Genes: eda [b1850]

1971. 3KGK_enzyme concentration (µmol)
   2 macromolecule b3580 (P37677) [cytosol] + 197.05 fwd efficiency 3KGK_enzyme [cytosol] -> 0.996 compartment density for c [cytosol] + 0.996 compartment density for cell [cell]
   Genes: lyxK [b3580]

1972. ASNtex_iso4_enzyme concentration (µmol)
   3 macromolecule b2215 (P06996) [outer membrane] + 609.84 fwd efficiency ASNtex_iso4_enzyme [cytosol] + 609.84 rev efficiency ASNtex_iso4_enzyme [cytosol] -> 1.101 compartment density for om [outer membrane] + 1.101 compartment density for cell [cell]
   Genes: ompC [b2215]

1973. FORtppi_iso2_enzyme concentration (µmol)
   macromolecule b2492 (P77733) [inner membrane] + 15.84 fwd efficiency FORtppi_iso2_enzyme [cytosol] -> 0.282 compartment density for im [inner membrane] + 0.282 compartment density for cell [cell]
   Genes: focB [b2492]

1974. GALCTND_enzyme concentration (µmol)
   macromolecule b4478 (Q6BF17) [cytosol] + 10.1059 fwd efficiency GALCTND_enzyme [cytosol] -> 0.382 compartment density for c [cytosol] + 0.382 compartment density for cell [cell]
   Genes: dgoD [b4478]

1975. PPPNtex_iso1_enzyme concentration (µmol)
   3 macromolecule b0241 (P02932) [outer membrane] + 110.88 fwd efficiency PPPNtex_iso1_enzyme [cytosol] + 110.88 rev efficiency PPPNtex_iso1_enzyme [cytosol] -> 1.053 compartment density for om [outer membrane] + 1.053 compartment density for cell [cell]
   Genes: phoE [b0241]

1976. DMATT_enzyme concentration (µmol)
   macromolecule b0421 (P22939) [cytosol] + 7.44816 fwd efficiency DMATT_enzyme [cytosol] -> 0.299 compartment density for c [cytosol] + 0.299 compartment density for cell [cell]
   Genes: ispA [b0421]

1977. 2AGPE181tipp_enzyme concentration (µmol)
   macromolecule b2835 (P39196) [inner membrane] + 15.84 fwd efficiency 2AGPE181tipp_enzyme [cytosol] -> 0.397 compartment density for im [inner membrane] + 0.397 compartment density for cell [cell]
   Genes: lplT [b2835]

1978. PEAMNtex_iso2_enzyme concentration (µmol)
   3 macromolecule b0929 (P02931) [outer membrane] + 435.6 fwd efficiency PEAMNtex_iso2_enzyme [cytosol] + 435.6 rev efficiency PEAMNtex_iso2_enzyme [cytosol] -> 1.086 compartment density for om [outer membrane] + 1.086 compartment density for cell [cell]
   Genes: ompF [b0929]

1979. ISETACabcpp_iso2_enzyme concentration (µmol)
   2 macromolecule b0933 (P0AAI1) [inner membrane] + 2 macromolecule b0934 (P75851) [inner membrane] + 50 macromolecule b0936 (P75853) [inner membrane] + 39.6 fwd efficiency ISETACabcpp_iso2_enzyme [cytosol] -> 16.986 compartment density for im [inner membrane] + 16.986 compartment density for cell [cell]
   Genes: ssuB [b0933] and ssuC [b0934] and ssuA [b0936]

1980. XMPtex_iso1_enzyme concentration (µmol)
   3 macromolecule b0241 (P02932) [outer membrane] + 110.88 fwd efficiency XMPtex_iso1_enzyme [cytosol] + 110.88 rev efficiency XMPtex_iso1_enzyme [cytosol] -> 1.053 compartment density for om [outer membrane] + 1.053 compartment density for cell [cell]
   Genes: phoE [b0241]

1981. MNLptspp_iso3_enzyme concentration (µmol)
   9 macromolecule b2415 (P0AA04) [cytosol] + 4 macromolecule b2416 (P08839) [cytosol] + 2 macromolecule b3599 (P00550) [inner membrane] + 158.4 fwd efficiency MNLptspp_iso3_enzyme [cytosol] -> 3.065 compartment density for c [cytosol] + 4.339 compartment density for cell [cell] + 1.274 compartment density for im [inner membrane]
   Genes: ptsH [b2415] and ptsI [b2416] and mtlA [b3599]

1982. ILEt3pp_enzyme concentration (µmol)
   macromolecule b4141 (P39277) [inner membrane] + 15.84 fwd efficiency ILEt3pp_enzyme [cytosol] -> 0.418 compartment density for im [inner membrane] + 0.418 compartment density for cell [cell]
   Genes: yjeH [b4141]

1983. DCYTtex_enzyme concentration (µmol)
   macromolecule b0411 (P0A927) [outer membrane] + 15.84 rev efficiency DCYTtex_enzyme [cytosol] -> 0.294 compartment density for om [outer membrane] + 0.294 compartment density for cell [cell]
   Genes: tsx [b0411]

1984. GAL1Ptex_iso1_enzyme concentration (µmol)
   3 macromolecule b0241 (P02932) [outer membrane] + 110.88 fwd efficiency GAL1Ptex_iso1_enzyme [cytosol] + 110.88 rev efficiency GAL1Ptex_iso1_enzyme [cytosol] -> 1.053 compartment density for om [outer membrane] + 1.053 compartment density for cell [cell]
   Genes: phoE [b0241]

1985. DHFS_enzyme concentration (µmol)
   macromolecule b2315 (P08192) [cytosol] + 0.274088 fwd efficiency DHFS_enzyme [cytosol] -> 0.422 compartment density for c [cytosol] + 0.422 compartment density for cell [cell]
   Genes: folC [b2315]

1986. URATEtex_iso3_enzyme concentration (µmol)
   macromolecule b1377 (P77747) [outer membrane] + 47.52 fwd efficiency URATEtex_iso3_enzyme [cytosol] + 47.52 rev efficiency URATEtex_iso3_enzyme [cytosol] -> 0.377 compartment density for om [outer membrane] + 0.377 compartment density for cell [cell]
   Genes: ompN [b1377]

1987. PMDPHT_iso1_enzyme concentration (µmol)
   macromolecule b0844 (P75809) [cytosol] + 0.265123 fwd efficiency PMDPHT_iso1_enzyme [cytosol] -> 0.271 compartment density for c [cytosol] + 0.271 compartment density for cell [cell]
   Genes: ybjI [b0844]

1988. TMDK1_enzyme concentration (µmol)
   macromolecule b1238 (P23331) [cytosol] + 16.0459 fwd efficiency TMDK1_enzyme [cytosol] -> 0.205 compartment density for c [cytosol] + 0.205 compartment density for cell [cell]
   Genes: tdk [b1238]

1989. R5Ptex_iso4_enzyme concentration (µmol)
   3 macromolecule b2215 (P06996) [outer membrane] + 435.6 fwd efficiency R5Ptex_iso4_enzyme [cytosol] + 435.6 rev efficiency R5Ptex_iso4_enzyme [cytosol] -> 1.101 compartment density for om [outer membrane] + 1.101 compartment density for cell [cell]
   Genes: ompC [b2215]

1990. DGSNtex_iso4_enzyme concentration (µmol)
   3 macromolecule b2215 (P06996) [outer membrane] + 609.84 fwd efficiency DGSNtex_iso4_enzyme [cytosol] + 609.84 rev efficiency DGSNtex_iso4_enzyme [cytosol] -> 1.101 compartment density for om [outer membrane] + 1.101 compartment density for cell [cell]
   Genes: ompC [b2215]

1991. G1PTT_iso2_enzyme concentration (µmol)
   4 macromolecule b3789 (P61887) [cytosol] + 114.111 fwd efficiency G1PTT_iso2_enzyme [cytosol] -> 1.172 compartment density for c [cytosol] + 1.172 compartment density for cell [cell]
   Genes: rffH [b3789]

1992. PYDAMK_enzyme concentration (µmol)
   2 macromolecule b2418 (P40191) [cytosol] + 13.5907 fwd efficiency PYDAMK_enzyme [cytosol] -> 0.566 compartment density for c [cytosol] + 0.566 compartment density for cell [cell]
   Genes: pdxK [b2418]

1993. FCI_enzyme concentration (µmol)
   6 macromolecule b2802 (P69922) [cytosol] + 183.427 fwd efficiency FCI_enzyme [cytosol] + 183.427 rev efficiency FCI_enzyme [cytosol] -> 3.546 compartment density for c [cytosol] + 3.546 compartment density for cell [cell]
   Genes: fucI [b2802]

1994. CRNtex_iso1_enzyme concentration (µmol)
   3 macromolecule b0241 (P02932) [outer membrane] + 110.88 fwd efficiency CRNtex_iso1_enzyme [cytosol] + 110.88 rev efficiency CRNtex_iso1_enzyme [cytosol] -> 1.053 compartment density for om [outer membrane] + 1.053 compartment density for cell [cell]
   Genes: phoE [b0241]

1995. LCARS_enzyme concentration (µmol)
   2 macromolecule b2799 (P0A9S1) [cytosol] + 69.9811 fwd efficiency LCARS_enzyme [cytosol] + 69.9811 rev efficiency LCARS_enzyme [cytosol] -> 0.764 compartment density for c [cytosol] + 0.764 compartment density for cell [cell]
   Genes: fucO [b2799]

1996. NI2uabcpp_iso2_enzyme concentration (µmol)
   macromolecule b4242 (P0ABB8) [inner membrane] + 3.96 fwd efficiency NI2uabcpp_iso2_enzyme [cytosol] -> 0.898 compartment density for im [inner membrane] + 0.898 compartment density for cell [cell]
   Genes: mgtA [b4242]

1997. THD2pp_enzyme concentration (µmol)
   2 macromolecule b1602 (P0AB67) [inner membrane] + 2 macromolecule b1603 (P07001) [inner membrane] + 15.84 fwd efficiency THD2pp_enzyme [cytosol] -> 1.944 compartment density for im [inner membrane] + 1.944 compartment density for cell [cell]
   Genes: pntB [b1602] and pntA [b1603]

1998. CA2t3pp_enzyme concentration (µmol)
   macromolecule b1216 (P31801) [inner membrane] + 15.84 fwd efficiency CA2t3pp_enzyme [cytosol] -> 0.366 compartment density for im [inner membrane] + 0.366 compartment density for cell [cell]
   Genes: chaA [b1216]

1999. MDDCP1pp_iso1_enzyme concentration (µmol)
   macromolecule b0376 (P0AD70) [periplasm] + 381.221 fwd efficiency MDDCP1pp_iso1_enzyme [cytosol] -> 0.385 compartment density for p [periplasm] + 0.385 compartment density for cell [cell]
   Genes: ampH [b0376]

2000. UDPGD_enzyme concentration (µmol)
   2 macromolecule b2028 (P76373) [cytosol] + 10.201 fwd efficiency UDPGD_enzyme [cytosol] -> 0.776 compartment density for c [cytosol] + 0.776 compartment density for cell [cell]
   Genes: ugd [b2028]

2001. ADK3_enzyme concentration (µmol)
   macromolecule b0474 (P69441) [cytosol] + 25.043 fwd efficiency ADK3_enzyme [cytosol] + 25.043 rev efficiency ADK3_enzyme [cytosol] -> 0.214 compartment density for c [cytosol] + 0.214 compartment density for cell [cell]
   Genes: adk [b0474]

2002. NTP5_enzyme concentration (µmol)
   macromolecule b4161 (P39286) [cytosol] + 12.5928 fwd efficiency NTP5_enzyme [cytosol] -> 0.35 compartment density for c [cytosol] + 0.35 compartment density for cell [cell]
   Genes: rsgA [b4161]

2003. UDPGALtex_iso4_enzyme concentration (µmol)
   3 macromolecule b2215 (P06996) [outer membrane] + 435.6 fwd efficiency UDPGALtex_iso4_enzyme [cytosol] + 435.6 rev efficiency UDPGALtex_iso4_enzyme [cytosol] -> 1.101 compartment density for om [outer membrane] + 1.101 compartment density for cell [cell]
   Genes: ompC [b2215]

2004. 3OAS60_iso1_enzyme concentration (µmol)
   2 macromolecule b1095 (P0AAI5) [cytosol] + 9.98684 fwd efficiency 3OAS60_iso1_enzyme [cytosol] -> 0.826 compartment density for c [cytosol] + 0.826 compartment density for cell [cell]
   Genes: fabF [b1095]

2005. ADEtex_iso2_enzyme concentration (µmol)
   3 macromolecule b0929 (P02931) [outer membrane] + 586.08 fwd efficiency ADEtex_iso2_enzyme [cytosol] + 586.08 rev efficiency ADEtex_iso2_enzyme [cytosol] -> 1.086 compartment density for om [outer membrane] + 1.086 compartment density for cell [cell]
   Genes: ompF [b0929]

2006. SELNPS_enzyme concentration (µmol)
   2 macromolecule b1764 (P16456) [cytosol] + 72.2938 fwd efficiency SELNPS_enzyme [cytosol] -> 0.694 compartment density for c [cytosol] + 0.694 compartment density for cell [cell]
   Genes: selD [b1764]

2007. GSNtex_iso2_enzyme concentration (µmol)
   3 macromolecule b0929 (P02931) [outer membrane] + 586.08 fwd efficiency GSNtex_iso2_enzyme [cytosol] + 586.08 rev efficiency GSNtex_iso2_enzyme [cytosol] -> 1.086 compartment density for om [outer membrane] + 1.086 compartment density for cell [cell]
   Genes: ompF [b0929]

2008. BUTtex_iso2_enzyme concentration (µmol)
   3 macromolecule b0929 (P02931) [outer membrane] + 435.6 fwd efficiency BUTtex_iso2_enzyme [cytosol] + 435.6 rev efficiency BUTtex_iso2_enzyme [cytosol] -> 1.086 compartment density for om [outer membrane] + 1.086 compartment density for cell [cell]
   Genes: ompF [b0929]

2009. PGPP180_iso2_enzyme concentration (µmol)
   macromolecule b1278 (P0A924) [cytosol] + 43.0848 fwd efficiency PGPP180_iso2_enzyme [cytosol] -> 0.254 compartment density for c [cytosol] + 0.254 compartment density for cell [cell]
   Genes: pgpB [b1278]

2010. CMPtex_iso1_enzyme concentration (µmol)
   3 macromolecule b0241 (P02932) [outer membrane] + 110.88 fwd efficiency CMPtex_iso1_enzyme [cytosol] + 110.88 rev efficiency CMPtex_iso1_enzyme [cytosol] -> 1.053 compartment density for om [outer membrane] + 1.053 compartment density for cell [cell]
   Genes: phoE [b0241]

2011. NTD1pp_iso1_enzyme concentration (µmol)
   macromolecule b0480 (P07024) [periplasm] + 201.976 fwd efficiency NTD1pp_iso1_enzyme [cytosol] -> 0.55 compartment density for p [periplasm] + 0.55 compartment density for cell [cell]
   Genes: ushA [b0480]

2012. FACOAL160t2pp_iso2_enzyme concentration (µmol)
   2 macromolecule b1805 (P69451) [inner membrane] + 15.84 fwd efficiency FACOAL160t2pp_iso2_enzyme [cytosol] -> 1.122 compartment density for im [inner membrane] + 1.122 compartment density for cell [cell]
   Genes: fadD [b1805]

2013. RBP4E_iso2_enzyme concentration (µmol)
   macromolecule b3583 (P37680) [cytosol] + 10.7712 fwd efficiency RBP4E_iso2_enzyme [cytosol] + 10.7712 rev efficiency RBP4E_iso2_enzyme [cytosol] -> 0.231 compartment density for c [cytosol] + 0.231 compartment density for cell [cell]
   Genes: sgbE [b3583]

2014. ANS_enzyme concentration (µmol)
   2 macromolecule b1263 (P00904) [cytosol] + 2 macromolecule b1264 (P00895) [cytosol] + 21.1393 fwd efficiency ANS_enzyme [cytosol] -> 2.102 compartment density for c [cytosol] + 2.102 compartment density for cell [cell]
   Genes: trpD [b1263] and trpE [b1264]

2015. 3OAS180_iso2_enzyme concentration (µmol)
   2 macromolecule b2323 (P0A953) [cytosol] + 21.7008 fwd efficiency 3OAS180_iso2_enzyme [cytosol] -> 0.812 compartment density for c [cytosol] + 0.812 compartment density for cell [cell]
   Genes: fabB [b2323]

2016. LYStex_iso1_enzyme concentration (µmol)
   3 macromolecule b0241 (P02932) [outer membrane] + 110.88 fwd efficiency LYStex_iso1_enzyme [cytosol] + 110.88 rev efficiency LYStex_iso1_enzyme [cytosol] -> 1.053 compartment density for om [outer membrane] + 1.053 compartment density for cell [cell]
   Genes: phoE [b0241]

2017. DADNtex_enzyme concentration (µmol)
   macromolecule b0411 (P0A927) [outer membrane] + 15.84 rev efficiency DADNtex_enzyme [cytosol] -> 0.294 compartment density for om [outer membrane] + 0.294 compartment density for cell [cell]
   Genes: tsx [b0411]

2018. PYDXNtex_iso4_enzyme concentration (µmol)
   3 macromolecule b2215 (P06996) [outer membrane] + 609.84 fwd efficiency PYDXNtex_iso4_enzyme [cytosol] + 609.84 rev efficiency PYDXNtex_iso4_enzyme [cytosol] -> 1.101 compartment density for om [outer membrane] + 1.101 compartment density for cell [cell]
   Genes: ompC [b2215]

2019. XTSNtex_iso4_enzyme concentration (µmol)
   3 macromolecule b2215 (P06996) [outer membrane] + 609.84 fwd efficiency XTSNtex_iso4_enzyme [cytosol] + 609.84 rev efficiency XTSNtex_iso4_enzyme [cytosol] -> 1.101 compartment density for om [outer membrane] + 1.101 compartment density for cell [cell]
   Genes: ompC [b2215]

2020. PROt4pp_enzyme concentration (µmol)
   macromolecule b1015 (P07117) [inner membrane] + 15.84 fwd efficiency PROt4pp_enzyme [cytosol] -> 0.502 compartment density for im [inner membrane] + 0.502 compartment density for cell [cell]
   Genes: putP [b1015]

2021. CHTBStex_iso4_enzyme concentration (µmol)
   macromolecule b1377 (P77747) [outer membrane] + 47.52 fwd efficiency CHTBStex_iso4_enzyme [cytosol] + 47.52 rev efficiency CHTBStex_iso4_enzyme [cytosol] -> 0.377 compartment density for om [outer membrane] + 0.377 compartment density for cell [cell]
   Genes: ompN [b1377]

2022. GPDDA3pp_enzyme concentration (µmol)
   2 macromolecule b2239 (P09394) [periplasm] + 58.703 fwd efficiency GPDDA3pp_enzyme [cytosol] -> 0.716 compartment density for p [periplasm] + 0.716 compartment density for cell [cell]
   Genes: glpQ [b2239]

2023. MNNH_enzyme concentration (µmol)
   macromolecule b4322 (P24215) [cytosol] + 15.3173 fwd efficiency MNNH_enzyme [cytosol] -> 0.394 compartment density for c [cytosol] + 0.394 compartment density for cell [cell]
   Genes: uxuA [b4322]

2024. MLTGY4pp_iso3_enzyme concentration (µmol)
   macromolecule b1193 (P0C960) [periplasm] + 4.41936 fwd efficiency MLTGY4pp_iso3_enzyme [cytosol] -> 0.203 compartment density for p [periplasm] + 0.203 compartment density for cell [cell]
   Genes: emtA [b1193]

2025. MSO3tex_iso3_enzyme concentration (µmol)
   macromolecule b1377 (P77747) [outer membrane] + 47.52 fwd efficiency MSO3tex_iso3_enzyme [cytosol] + 47.52 rev efficiency MSO3tex_iso3_enzyme [cytosol] -> 0.377 compartment density for om [outer membrane] + 0.377 compartment density for cell [cell]
   Genes: ompN [b1377]

2026. PFK_iso1_enzyme concentration (µmol)
   2 macromolecule b1723 (P06999) [cytosol] + 437.874 fwd efficiency PFK_iso1_enzyme [cytosol] -> 0.618 compartment density for c [cytosol] + 0.618 compartment density for cell [cell]
   Genes: pfkB [b1723]

2027. FUMtex_iso4_enzyme concentration (µmol)
   3 macromolecule b2215 (P06996) [outer membrane] + 435.6 fwd efficiency FUMtex_iso4_enzyme [cytosol] + 435.6 rev efficiency FUMtex_iso4_enzyme [cytosol] -> 1.101 compartment density for om [outer membrane] + 1.101 compartment density for cell [cell]
   Genes: ompC [b2215]

2028. PGPP161_iso1_enzyme concentration (µmol)
   macromolecule b0418 (P18200) [periplasm] + 19.4674 fwd efficiency PGPP161_iso1_enzyme [cytosol] -> 0.172 compartment density for p [periplasm] + 0.172 compartment density for cell [cell]
   Genes: pgpA [b0418]

2029. GMPS_enzyme concentration (µmol)
   2 macromolecule b2507 (P04079) [cytosol] + 18.7646 fwd efficiency GMPS_enzyme [cytosol] -> 1.05 compartment density for c [cytosol] + 1.05 compartment density for cell [cell]
   Genes: guaA [b2507]

2030. DDGLCNtex_iso4_enzyme concentration (µmol)
   3 macromolecule b2215 (P06996) [outer membrane] + 435.6 fwd efficiency DDGLCNtex_iso4_enzyme [cytosol] + 435.6 rev efficiency DDGLCNtex_iso4_enzyme [cytosol] -> 1.101 compartment density for om [outer membrane] + 1.101 compartment density for cell [cell]
   Genes: ompC [b2215]

2031. SULFACabcpp_enzyme concentration (µmol)
   2 macromolecule b0933 (P0AAI1) [inner membrane] + 2 macromolecule b0934 (P75851) [inner membrane] + 50 macromolecule b0936 (P75853) [inner membrane] + 39.6 fwd efficiency SULFACabcpp_enzyme [cytosol] -> 16.986 compartment density for im [inner membrane] + 16.986 compartment density for cell [cell]
   Genes: ssuB [b0933] and ssuC [b0934] and ssuA [b0936]

2032. TUNGSabcpp_enzyme concentration (µmol)
   50 macromolecule b0763 (P37329) [inner membrane] + 2 macromolecule b0764 (P0AF01) [inner membrane] + macromolecule b0765 (P09833) [inner membrane] + 39.6 fwd efficiency TUNGSabcpp_enzyme [cytosol] -> 13.66 compartment density for im [inner membrane] + 13.66 compartment density for cell [cell]
   Genes: modA [b0763] and modB [b0764] and modC [b0765]

2033. CD2t3pp_iso1_enzyme concentration (µmol)
   macromolecule b0752 (P75757) [inner membrane] + 15.84 fwd efficiency CD2t3pp_iso1_enzyme [cytosol] -> 0.313 compartment density for im [inner membrane] + 0.313 compartment density for cell [cell]
   Genes: zitB [b0752]

2034. LEUabcpp_iso1_enzyme concentration (µmol)
   macromolecule b3454 (P22731) [inner membrane] + macromolecule b3455 (P0A9S7) [inner membrane] + macromolecule b3456 (P22729) [inner membrane] + macromolecule b3457 (P0AEX7) [inner membrane] + 50 macromolecule b3458 (P04816) [inner membrane] + 39.6 fwd efficiency LEUabcpp_iso1_enzyme [cytosol] -> 19.675 compartment density for im [inner membrane] + 19.675 compartment density for cell [cell]
   Genes: livF [b3454] and livG [b3455] and livM [b3456] and livH [b3457] and livK [b3458]

2035. PPTtex_iso2_enzyme concentration (µmol)
   3 macromolecule b0929 (P02931) [outer membrane] + 435.6 rev efficiency PPTtex_iso2_enzyme [cytosol] -> 1.086 compartment density for om [outer membrane] + 1.086 compartment density for cell [cell]
   Genes: ompF [b0929]

2036. ADEt2rpp_iso1_enzyme concentration (µmol)
   macromolecule b3654 (P0AGM9) [inner membrane] + 15.84 fwd efficiency ADEt2rpp_iso1_enzyme [cytosol] + 15.84 rev efficiency ADEt2rpp_iso1_enzyme [cytosol] -> 0.463 compartment density for im [inner membrane] + 0.463 compartment density for cell [cell]
   Genes: xanP [b3654]

2037. OMPHHXy_enzyme concentration (µmol)
   macromolecule b2907 (P25534) [cytosol] + 12.3869 fwd efficiency OMPHHXy_enzyme [cytosol] -> 0.392 compartment density for c [cytosol] + 0.392 compartment density for cell [cell]
   Genes: ubiH [b2907]

2038. 2AGPE161tipp_enzyme concentration (µmol)
   macromolecule b2835 (P39196) [inner membrane] + 15.84 fwd efficiency 2AGPE161tipp_enzyme [cytosol] -> 0.397 compartment density for im [inner membrane] + 0.397 compartment density for cell [cell]
   Genes: lplT [b2835]

2039. FRUtex_iso3_enzyme concentration (µmol)
   macromolecule b1377 (P77747) [outer membrane] + 47.52 fwd efficiency FRUtex_iso3_enzyme [cytosol] + 47.52 rev efficiency FRUtex_iso3_enzyme [cytosol] -> 0.377 compartment density for om [outer membrane] + 0.377 compartment density for cell [cell]
   Genes: ompN [b1377]

2040. PSSA161_enzyme concentration (µmol)
   macromolecule b2585 (P23830) [cytosol] + 70.1329 fwd efficiency PSSA161_enzyme [cytosol] -> 0.451 compartment density for c [cytosol] + 0.451 compartment density for cell [cell]
   Genes: pssA [b2585]

2041. COBALT2abcpp_enzyme concentration (µmol)
   macromolecule b3469 (P37617) [inner membrane] + 39.6 fwd efficiency COBALT2abcpp_enzyme [cytosol] -> 0.732 compartment density for im [inner membrane] + 0.732 compartment density for cell [cell]
   Genes: zntA [b3469]

2042. TYRPtex_iso3_enzyme concentration (µmol)
   macromolecule b1377 (P77747) [outer membrane] + 47.52 fwd efficiency TYRPtex_iso3_enzyme [cytosol] + 47.52 rev efficiency TYRPtex_iso3_enzyme [cytosol] -> 0.377 compartment density for om [outer membrane] + 0.377 compartment density for cell [cell]
   Genes: ompN [b1377]

2043. 5DOAN_enzyme concentration (µmol)
   2 macromolecule b0159 (P0AF12) [cytosol] + 0.0853866 fwd efficiency 5DOAN_enzyme [cytosol] -> 0.464 compartment density for c [cytosol] + 0.464 compartment density for cell [cell]
   Genes: mtn [b0159]

2044. IPPMIb_enzyme concentration (µmol)
   macromolecule b0071 (P30126) [cytosol] + macromolecule b0072 (P0A6A6) [cytosol] + 34.6482 fwd efficiency IPPMIb_enzyme [cytosol] + 38.498 rev efficiency IPPMIb_enzyme [cytosol] -> 0.667 compartment density for c [cytosol] + 0.667 compartment density for cell [cell]
   Genes: leuD [b0071] and leuC [b0072]

2045. ACALDtex_iso1_enzyme concentration (µmol)
   3 macromolecule b0241 (P02932) [outer membrane] + 110.88 fwd efficiency ACALDtex_iso1_enzyme [cytosol] + 55.44 rev efficiency ACALDtex_iso1_enzyme [cytosol] -> 1.053 compartment density for om [outer membrane] + 1.053 compartment density for cell [cell]
   Genes: phoE [b0241]

2046. DADA_enzyme concentration (µmol)
   macromolecule b1623 (P22333) [cytosol] + 4.48272 fwd efficiency DADA_enzyme [cytosol] -> 0.333 compartment density for c [cytosol] + 0.333 compartment density for cell [cell]
   Genes: add [b1623]

2047. HG2tex_iso3_enzyme concentration (µmol)
   macromolecule b1377 (P77747) [outer membrane] + 47.52 rev efficiency HG2tex_iso3_enzyme [cytosol] -> 0.377 compartment density for om [outer membrane] + 0.377 compartment density for cell [cell]
   Genes: ompN [b1377]

2048. HPYRRy_iso1_enzyme concentration (µmol)
   macromolecule b1033 (P75913) [cytosol] + 26.7854 fwd efficiency HPYRRy_iso1_enzyme [cytosol] -> 0.312 compartment density for c [cytosol] + 0.312 compartment density for cell [cell]
   Genes: ghrA [b1033]

2049. OHPBAT_enzyme concentration (µmol)
   2 macromolecule b0907 (P23721) [cytosol] + 34.4147 fwd efficiency OHPBAT_enzyme [cytosol] + 30.9732 rev efficiency OHPBAT_enzyme [cytosol] -> 0.724 compartment density for c [cytosol] + 0.724 compartment density for cell [cell]
   Genes: serC [b0907]

2050. CLPNS161pp_iso1_enzyme concentration (µmol)
   macromolecule b0789 (P0AA84) [periplasm] + 11.3414 fwd efficiency CLPNS161pp_iso1_enzyme [cytosol] + 11.3414 rev efficiency CLPNS161pp_iso1_enzyme [cytosol] -> 0.413 compartment density for p [periplasm] + 0.413 compartment density for cell [cell]
   Genes: clsB [b0789]

2051. MEPNtex_iso4_enzyme concentration (µmol)
   3 macromolecule b2215 (P06996) [outer membrane] + 435.6 rev efficiency MEPNtex_iso4_enzyme [cytosol] -> 1.101 compartment density for om [outer membrane] + 1.101 compartment density for cell [cell]
   Genes: ompC [b2215]

2052. MTRPOX_enzyme concentration (µmol)
   macromolecule b1059 (P40874) [cytosol] + 21.9859 fwd efficiency MTRPOX_enzyme [cytosol] -> 0.372 compartment density for c [cytosol] + 0.372 compartment density for cell [cell]
   Genes: solA [b1059]

2053. GALCTtex_iso2_enzyme concentration (µmol)
   3 macromolecule b0929 (P02931) [outer membrane] + 435.6 fwd efficiency GALCTtex_iso2_enzyme [cytosol] + 435.6 rev efficiency GALCTtex_iso2_enzyme [cytosol] -> 1.086 compartment density for om [outer membrane] + 1.086 compartment density for cell [cell]
   Genes: ompF [b0929]

2054. UACMAMO_enzyme concentration (µmol)
   2 macromolecule b3787 (P27829) [cytosol] + 20.7504 fwd efficiency UACMAMO_enzyme [cytosol] -> 0.84 compartment density for c [cytosol] + 0.84 compartment density for cell [cell]
   Genes: wecC [b3787]

2055. PNTOtex_iso3_enzyme concentration (µmol)
   macromolecule b1377 (P77747) [outer membrane] + 47.52 fwd efficiency PNTOtex_iso3_enzyme [cytosol] + 47.52 rev efficiency PNTOtex_iso3_enzyme [cytosol] -> 0.377 compartment density for om [outer membrane] + 0.377 compartment density for cell [cell]
   Genes: ompN [b1377]

2056. SKMtex_iso1_enzyme concentration (µmol)
   3 macromolecule b0241 (P02932) [outer membrane] + 110.88 fwd efficiency SKMtex_iso1_enzyme [cytosol] + 110.88 rev efficiency SKMtex_iso1_enzyme [cytosol] -> 1.053 compartment density for om [outer membrane] + 1.053 compartment density for cell [cell]
   Genes: phoE [b0241]

2057. DGUNC_iso2_enzyme concentration (µmol)
   4 macromolecule b1341 (P77302) [cytosol] + 14.8896 fwd efficiency DGUNC_iso2_enzyme [cytosol] -> 1.64 compartment density for c [cytosol] + 1.64 compartment density for cell [cell]
   Genes: dgcM [b1341]

2058. PTAr_iso1_enzyme concentration (µmol)
   6 macromolecule b2297 (P0A9M8) [cytosol] + 3977.71 fwd efficiency PTAr_iso1_enzyme [cytosol] + 1789.97 rev efficiency PTAr_iso1_enzyme [cytosol] -> 4.284 compartment density for c [cytosol] + 4.284 compartment density for cell [cell]
   Genes: pta [b2297]

2059. PG161abcpp_enzyme concentration (µmol)
   2 macromolecule b0914 (P60752) [inner membrane] + 39.6 fwd efficiency PG161abcpp_enzyme [cytosol] -> 1.164 compartment density for im [inner membrane] + 1.164 compartment density for cell [cell]
   Genes: msbA [b0914]

2060. ALLK_enzyme concentration (µmol)
   macromolecule b4084 (P32718) [cytosol] + 22.3978 fwd efficiency ALLK_enzyme [cytosol] -> 0.309 compartment density for c [cytosol] + 0.309 compartment density for cell [cell]
   Genes: alsK [b4084]

2061. TTRCYCtpp_iso2_enzyme concentration (µmol)
   6 macromolecule b0463 (P0AE06) [inner membrane] + 3 macromolecule b2470 (P24177) [inner membrane] + 3 macromolecule b3035 (P02930) [inner membrane] + 15.84 fwd efficiency TTRCYCtpp_iso2_enzyme [cytosol] -> 6.972 compartment density for im [inner membrane] + 6.972 compartment density for cell [cell]
   Genes: acrA [b0463] and acrD [b2470] and tolC [b3035]

2062. SERTRS_enzyme concentration (µmol)
   macromolecule b0893 (P0A8L1) [cytosol] + 19.8 fwd efficiency SERTRS_enzyme [cytosol] -> 0.43 compartment density for c [cytosol] + 0.43 compartment density for cell [cell]
   Genes: serS [b0893]

2063. MALTPTtexi_enzyme concentration (µmol)
   3 macromolecule b4036 (P02943) [outer membrane] -> 1.338 compartment density for om [outer membrane] + 1.338 compartment density for cell [cell]
   Genes: lamB [b4036]

2064. ME1_enzyme concentration (µmol)
   4 macromolecule b1479 (P26616) [cytosol] + 26.3261 fwd efficiency ME1_enzyme [cytosol] -> 2.26 compartment density for c [cytosol] + 2.26 compartment density for cell [cell]
   Genes: maeA [b1479]

2065. THDPS_enzyme concentration (µmol)
   2 macromolecule b0166 (P0A9D8) [cytosol] + 10.0762 fwd efficiency THDPS_enzyme [cytosol] -> 0.548 compartment density for c [cytosol] + 0.548 compartment density for cell [cell]
   Genes: dapD [b0166]

2066. ASPK_iso2_enzyme concentration (µmol)
   2 macromolecule b3940 (P00562) [cytosol] + 43.2182 fwd efficiency ASPK_iso2_enzyme [cytosol] + 43.2182 rev efficiency ASPK_iso2_enzyme [cytosol] -> 1.62 compartment density for c [cytosol] + 1.62 compartment density for cell [cell]
   Genes: metL [b3940]

2067. MLTGY1pp_iso4_enzyme concentration (µmol)
   macromolecule b2558 (P0AGC5) [periplasm] + 8.4744 fwd efficiency MLTGY1pp_iso4_enzyme [cytosol] -> 0.518 compartment density for p [periplasm] + 0.518 compartment density for cell [cell]
   Genes: mltF [b2558]

2068. NTD3_iso2_enzyme concentration (µmol)
   macromolecule b2361 (P76514) [cytosol] + 22.0176 fwd efficiency NTD3_iso2_enzyme [cytosol] -> 0.178 compartment density for c [cytosol] + 0.178 compartment density for cell [cell]
   Genes: yfdR [b2361]

2069. MLTGY2pp_iso5_enzyme concentration (µmol)
   macromolecule b2701 (P41052) [periplasm] + 8.25264 fwd efficiency MLTGY2pp_iso5_enzyme [cytosol] -> 0.361 compartment density for p [periplasm] + 0.361 compartment density for cell [cell]
   Genes: mltB [b2701]

2070. CLPNS160pp_iso1_enzyme concentration (µmol)
   macromolecule b0789 (P0AA84) [periplasm] + 11.3414 fwd efficiency CLPNS160pp_iso1_enzyme [cytosol] + 11.3414 rev efficiency CLPNS160pp_iso1_enzyme [cytosol] -> 0.413 compartment density for p [periplasm] + 0.413 compartment density for cell [cell]
   Genes: clsB [b0789]

2071. G3PIabcpp_enzyme concentration (µmol)
   2 macromolecule b3450 (P10907) [inner membrane] + macromolecule b3451 (P10906) [inner membrane] + macromolecule b3452 (P10905) [inner membrane] + 50 macromolecule b3453 (P0AG80) [inner membrane] + 39.6 fwd efficiency G3PIabcpp_enzyme [cytosol] -> 23.188 compartment density for im [inner membrane] + 23.188 compartment density for cell [cell]
   Genes: ugpC [b3450] and ugpE [b3451] and ugpA [b3452] and ugpB [b3453]

2072. ARBtex_iso4_enzyme concentration (µmol)
   3 macromolecule b2215 (P06996) [outer membrane] + 609.84 fwd efficiency ARBtex_iso4_enzyme [cytosol] + 609.84 rev efficiency ARBtex_iso4_enzyme [cytosol] -> 1.101 compartment density for om [outer membrane] + 1.101 compartment density for cell [cell]
   Genes: ompC [b2215]

2073. DMSOtex_iso2_enzyme concentration (µmol)
   3 macromolecule b0929 (P02931) [outer membrane] + 586.08 rev efficiency DMSOtex_iso2_enzyme [cytosol] -> 1.086 compartment density for om [outer membrane] + 1.086 compartment density for cell [cell]
   Genes: ompF [b0929]

2074. DMSOR2_enzyme concentration (µmol)
   macromolecule b0894 (P18775) [cytosol] + macromolecule b0895 (P18776) [cytosol] + macromolecule b0896 (P18777) [cytosol] + 37.0181 fwd efficiency DMSOR2_enzyme [cytosol] -> 1.306 compartment density for c [cytosol] + 1.306 compartment density for cell [cell]
   Genes: dmsA [b0894] and dmsB [b0895] and dmsC [b0896]

2075. MEPNtex_iso3_enzyme concentration (µmol)
   macromolecule b1377 (P77747) [outer membrane] + 47.52 rev efficiency MEPNtex_iso3_enzyme [cytosol] -> 0.377 compartment density for om [outer membrane] + 0.377 compartment density for cell [cell]
   Genes: ompN [b1377]

2076. FDH5pp_iso2_enzyme concentration (µmol)
   macromolecule b3892 (P0AEL0) [inner membrane] + macromolecule b3893 (P0AAJ5) [inner membrane] + macromolecule b3894 (P32176) [inner membrane] + 15.84 fwd efficiency FDH5pp_iso2_enzyme [cytosol] -> 1.527 compartment density for im [inner membrane] + 1.527 compartment density for cell [cell]
   Genes: fdoI [b3892] and fdoH [b3893] and fdoG [b3894]

2077. PDH_enzyme concentration (µmol)
   24 macromolecule b0114 (P0AFG8) [cytosol] + 24 macromolecule b0115 (P06959) [cytosol] + 12 macromolecule b0116 (P0A9P0) [cytosol] + 9062.51 fwd efficiency PDH_enzyme [cytosol] -> 42.096 compartment density for c [cytosol] + 42.096 compartment density for cell [cell]
   Genes: aceE [b0114] and aceF [b0115] and lpd [b0116]

2078. 3HAD140_iso1_enzyme concentration (µmol)
   6 macromolecule b0180 (P0A6Q6) [cytosol] + 469.864 fwd efficiency 3HAD140_iso1_enzyme [cytosol] -> 0.906 compartment density for c [cytosol] + 0.906 compartment density for cell [cell]
   Genes: fabZ [b0180]

2079. URATEtpp_enzyme concentration (µmol)
   macromolecule b2888 (Q46821) [inner membrane] + 15.84 fwd efficiency URATEtpp_enzyme [cytosol] -> 0.482 compartment density for im [inner membrane] + 0.482 compartment density for cell [cell]
   Genes: uacT [b2888]

2080. OMBZLM_enzyme concentration (µmol)
   macromolecule b3833 (P0A887) [cytosol] + 0.91872 fwd efficiency OMBZLM_enzyme [cytosol] -> 0.251 compartment density for c [cytosol] + 0.251 compartment density for cell [cell]
   Genes: ubiE [b3833]

2081. CFAS180E_enzyme concentration (µmol)
   2 macromolecule b1661 (P0A9H7) [cytosol] + 1.1088 fwd efficiency CFAS180E_enzyme [cytosol] -> 0.764 compartment density for c [cytosol] + 0.764 compartment density for cell [cell]
   Genes: cfa [b1661]

2082. DOXRBCNtex_iso2_enzyme concentration (µmol)
   3 macromolecule b0929 (P02931) [outer membrane] + 586.08 fwd efficiency DOXRBCNtex_iso2_enzyme [cytosol] + 586.08 rev efficiency DOXRBCNtex_iso2_enzyme [cytosol] -> 1.086 compartment density for om [outer membrane] + 1.086 compartment density for cell [cell]
   Genes: ompF [b0929]

2083. DURIK1_enzyme concentration (µmol)
   macromolecule b1238 (P23331) [cytosol] + 16.0459 fwd efficiency DURIK1_enzyme [cytosol] -> 0.205 compartment density for c [cytosol] + 0.205 compartment density for cell [cell]
   Genes: tdk [b1238]

2084. DIMPtex_iso4_enzyme concentration (µmol)
   3 macromolecule b2215 (P06996) [outer membrane] + 435.6 fwd efficiency DIMPtex_iso4_enzyme [cytosol] + 435.6 rev efficiency DIMPtex_iso4_enzyme [cytosol] -> 1.101 compartment density for om [outer membrane] + 1.101 compartment density for cell [cell]
   Genes: ompC [b2215]

2085. Kt3pp_iso3_enzyme concentration (µmol)
   macromolecule b1216 (P31801) [inner membrane] + 15.84 fwd efficiency Kt3pp_iso3_enzyme [cytosol] -> 0.366 compartment density for im [inner membrane] + 0.366 compartment density for cell [cell]
   Genes: chaA [b1216]

2086. NTPP2_iso1_enzyme concentration (µmol)
   macromolecule b0099 (P08337) [cytosol] + 6.27264 fwd efficiency NTPP2_iso1_enzyme [cytosol] -> 0.129 compartment density for c [cytosol] + 0.129 compartment density for cell [cell]
   Genes: mutT [b0099]

Subsystem: Transport